Transport, Nuclear in an organism or community that the file does not name
Subsystem of iOpol_ita (iAMB-RWTH-Aachen/Opol-GSMM), a genome-scale metabolic model of an organism or community that the file does not name. It holds 32 reactions.
The model file names no subsystems; reactions are grouped by the subsystem or pathway that their identifiers have in BiGG, VMH, KEGG or MetaCyc, so a group may be only a fragment of its pathway.

1. ADP transport into nucleus
   ADP [cytosol] ⇌ ADP [nucleus]

2. ATP transport into nucleus
   ATP [cytosol] ⇌ ATP [nucleus]

3. DUDP nuclear transport
   dUDP [cytosol] ⇌ dUDP [nucleus]

4. MI13456Ptn nuclear transport
   1D-myo-Inositol 1,3,4,5,6-pentakisphosphate [cytosol] ⇌ 1D-myo-Inositol 1,3,4,5,6-pentakisphosphate [nucleus]

5. deamido-NAD nuclear transport
   Deamino-NAD+ [cytosol] ⇌ Deamino-NAD+ [nucleus]

6. acetyl-CoA transport, nuclear
   Acetyl-CoA [cytosol] ⇌ Acetyl-CoA [nucleus]

7. 2-oxoglutarate nuclear transport via proton symport
   H+ [cytosol] + 2-Oxoglutarate [cytosol] ⇌ H+ [nucleus] + 2-Oxoglutarate [nucleus]

8. carbamoyl phosphate nuclear transport via diffusion
   Carbamoyl phosphate [cytosol] ⇌ Carbamoyl phosphate [nucleus]

9. CDP nuclear transport
   CDP [cytosol] ⇌ CDP [nucleus]

10. coenzyme A transport, nuclear
   CoA [cytosol] ⇌ CoA [nucleus]

11. DADP nuclear transport
   dADP [cytosol] ⇌ dADP [nucleus]

12. dCDP nuclear transport
   dCDP [cytosol] ⇌ dCDP [nucleus]

13. dGDP nuclear transport
   dGDP [cytosol] ⇌ dGDP [nucleus]

14. dUMP nuclear transport
   dUMP [cytosol] ⇌ dUMP [nucleus]

15. GDP nuclear transport
   GDP [cytosol] ⇌ GDP [nucleus]

16. glutamine nuclear transport via proton symport
   H+ [cytosol] + L-Glutamine [cytosol] ⇌ H+ [nucleus] + L-Glutamine [nucleus]

17. glutamate nuclear transport via proton symport
   H+ [cytosol] + L-Glutamate [cytosol] ⇌ H+ [nucleus] + L-Glutamate [nucleus]

18. hydrogen peroxide nuclear transport
   H2O2 [cytosol] ⇌ H2O2 [nucleus]

19. inositol hexakisphosphate nuclear transport (diffusion)
   myo-Inositol hexakisphosphate [cytosol] ⇌ myo-Inositol hexakisphosphate [nucleus]

20. NAD transport, nuclear through pores
   NAD+ [nucleus] ⇌ NAD+ [cytosol]

21. ammonia nuclear transport
   Ammonium [cytosol] ⇌ Ammonium [nucleus]

22. phosphate nuclear transport via proton symport
   H+ [cytosol] + Phosphate [cytosol] ⇌ H+ [nucleus] + Phosphate [nucleus]

23. phosphatidyl-1D-myo-insoitol nuclear transport, yeast-specific
   phosphatidyl-1D-myo-inositol, yeast-specific [cytosol] ⇌ phosphatidyl-1D-myo-inositol, yeast-specific [nucleus]

24. UMP nuclear transport
   UMP [cytosol] ⇌ UMP [nucleus]

25. AMP transport via diffusion (cytosol to nucleus)
   AMP [nucleus] ⇌ AMP [cytosol]

26. 1D-myo-Inositol 1,4,5-phosphate transport into nucleus
   1D-myo-Inositol 1,4,5-trisphosphate [cytosol] ⇌ 1D-myo-Inositol 1,4,5-trisphosphate [nucleus]

27. N-carbomoyl-L-aspartate transport, diffusion
   N-Carbamoyl-L-aspartate [nucleus] ⇌ N-Carbamoyl-L-aspartate [cytosol]

28. CO2 nuclear transport via diffusion
   CO2 [nucleus] ⇌ CO2 [cytosol]

29. H2O transport, nuclear
   H2O [nucleus] ⇌ H2O [cytosol]

30. bicarbonate nuclear transport via diffusion
   Bicarbonate [cytosol] ⇌ Bicarbonate [nucleus]

31. L-aspartate nuclear transport via diffusion
   L-Aspartate [nucleus] ⇌ L-Aspartate [cytosol]

32. aspartate nuclear transport via proton symport
   H+ [cytosol] + L-Aspartate [cytosol] ⇌ H+ [nucleus] + L-Aspartate [nucleus]